Oscillatoria-nigro-viridis (paromita98/RECONSTRUCTION-OF-GENOME-SCALE-METABOLIC-MODEL): inosine-5'-phosphate biosynthesis III
Organism: an organism or community that the file does not name
8 reactions and 4 genes.

reaction | equation | compartment | EC | gene rule | PMID
rxn00800_c0: N6-(1,2-dicarboxyethyl)AMP AMP-lyase (fumarate-forming) | Adenylosuccinate <=> AMP + Fumarate | cytosol | 4.3.2.2 | NC_019729_1_2080975_2082267 | -
rxn03136_c0: 1-(5'-Phosphoribosyl)-5-amino-4-(N-succinocarboxamide)-imidazole AMP-lyase | SAICAR <=> H+ + Fumarate + AICAR | cytosol | 4.3.2.2 | NC_019729_1_2080975_2082267 | -
rxn00832_c0: IMP 1,2-hydrolase (decyclizing) | H2O + IMP <=> FAICAR | cytosol | 3.5.4.10 | NC_019729_1_5631702_5633243 | -
rxn05114_c0: 5-amino-1-(5-phospho-D-ribosyl)imidazole:carbon-dioxide ligase (ADP-forming) | ATP + H2CO3 + AIR => Phosphate + H+ + ADP + 5-phosphoribosyl-5-carboxyaminoimidazole | cytosol | 6.3.4.18 | - | -
rxn05115_c0: 5-carboxyamino-1-(5-phospho-D-ribosyl)imidazole carboxymutase | 5-phosphoribosyl-5-carboxyaminoimidazole <=> 5'-Phosphoribosyl-4-carboxy-5-aminoimidazole | cytosol | 5.4.99.18 | - | -
rxn03147_c0: 1-(5-Phosphoribosyl)-5-amino-4-carboxyimidazole:L-aspartate ligase (ADP-forming) | ATP + L-Aspartate + 5'-Phosphoribosyl-4-carboxy-5-aminoimidazole => Phosphate + H+ + ADP + SAICAR | cytosol | 6.3.2.6 | NC_019729_1_5242657_5243367 | -
rxn05229_c0: NCAIR synthetase and NCAIR mutase | ATP + H2CO3 + AIR => Phosphate + H+ + ADP + 5'-Phosphoribosyl-4-carboxy-5-aminoimidazole | cytosol | - | NC_019729_1_5657409_5658155 | -
rxn10053_c0: phosphoribosylaminoimidazole carboxylase (ATP-dependent) | H2O + CO2 + ATP + AIR => Phosphate + 2 H+ + ADP + 5'-Phosphoribosyl-4-carboxy-5-aminoimidazole | cytosol | 6.3.4.18 | - | -

Genes: NC_019729_1_2080975_2082267, NC_019729_1_5631702_5633243, NC_019729_1_5242657_5243367, NC_019729_1_5657409_5658155